model_updatedBiggDatabase (BioSystemsUM/bit-analysis): Reactions with no subsystem (part 1 of 5)
Organism: an organism or community that the file does not name
733 reactions and 290 genes.

1. anhm4p c+h2o c→ala D c+anhm3p c (AM4PCP__cytop)
   anhm4p c 1,6-anhydrous-N-Acetylmuramyl-tetrapeptide + h2o c H2O H2O => anhm3p c 1,6-anhydrous-N-Acetylmuramyl-tripeptide + ala D c D-Alanine  (cytosol)

2. 2.0ala D c+atp c⇌adp c+alaala c+h c+pi c (ALAALAr__cytop), EC 6.3.2.4
   2 ala D c D-Alanine + atp c ATP C10H12N5O13P3 <=> pi c Phosphate + adp c ADP C10H12N5O10P2 + h c H+ + alaala c D-Alanyl-D-alanine  (cytosol)
   Genes: WP_014621882

3. alaala c+atp c+ugmd c→adp c+h c+pi c+ugmda c (UGMDDS__cytop), EC 6.3.2.10
   alaala c D-Alanyl-D-alanine + ugmd c UDP-N-acetylmuramoyl-L-alanyl-D-gamma-glutamyl-meso-2,6-diaminopimelate + atp c ATP C10H12N5O13P3 => pi c Phosphate + adp c ADP C10H12N5O10P2 + h c H+ + ugmda c UDP-N-acetylmuramoyl-L-alanyl-D-glutamyl-meso-2,6-diaminopimeloyl-D-alanyl-D-alanine  (cytosol)
   Genes: WP_014608619

4. hom L c+nadp c⇌aspsa c+h c+nadph c (HSDy__cytop), EC 1.1.1.3
   hom L c L-Homoserine + nadp c Nicotinamide adenine dinucleotide phosphate <=> h c H+ + nadph c Nicotinamide adenine dinucleotide phosphate - reduced + aspsa c L-Aspartate 4-semialdehyde  (cytosol)
   Genes: WP_014621231

5. aspsa c+pyr c→23dhdp c+h c+2.0h2o c (DHDPS__cytop)
   aspsa c L-Aspartate 4-semialdehyde + pyr c Pyruvate => 23dhdp c 2,3-Dihydrodipicolinate + h c H+ + 2 h2o c H2O H2O  (cytosol)
   Genes: WP_014608458

6. 23dhdp c+h c+nadph c→nadp c+thdp c (DHDPRy__cytop), EC 1.3.1.26
   23dhdp c 2,3-Dihydrodipicolinate + h c H+ + nadph c Nicotinamide adenine dinucleotide phosphate - reduced => thdp c 2,3,4,5-Tetrahydrodipicolinate + nadp c Nicotinamide adenine dinucleotide phosphate  (cytosol)
   Genes: WP_004197279

7. h c+nadph c+ddcpdp c⇌nadp c+doldp12 c (DDPDPRD__cytop)
   h c H+ + nadph c Nicotinamide adenine dinucleotide phosphate - reduced + ddcpdp c Dodecaprenyldiphosphate <=> nadp c Nicotinamide adenine dinucleotide phosphate + doldp12 c Dolichol(12subunits)diphosphate  (cytosol)

8. h2o c+doldp12 c→h c+pi c+dolp12 c (DOLDPP12__cytop)
   doldp12 c Dolichol(12subunits)diphosphate + h2o c H2O H2O => pi c Phosphate + h c H+ + dolp12 c Dolichol(12subunits)phosphate  (cytosol)

9. h c+hdeacp c+malacp c→co2 c+3oxocdacp c+acp c (MCMAT8__cytop)
   h c H+ + hdeacp c Hexadecanoyl acyl carrier protein + malacp_c_Malonyl acyl carrier protein => co2 c CO2 CO2 + 3oxocdacp c 3 Oxooctadecanoyl acp + acp c Acyl carrier Protein  (cytosol)
   Genes: WP_011680782

10. h c+nadph c+3oxocdacp c→nadp c+3hocdacp c (HODR8__cytop)
   h c H+ + nadph c Nicotinamide adenine dinucleotide phosphate - reduced + 3oxocdacp c 3 Oxooctadecanoyl acp => nadp c Nicotinamide adenine dinucleotide phosphate + 3hocdacp c 3R 3 Hydroxyoctadecanoyl acyl carrier protein  (cytosol)
   Genes: WP_002949780

11. 3hocdacp c→h2o c+2tocdacp c (HODHL8__cytop)
   3hocdacp c 3R 3 Hydroxyoctadecanoyl acyl carrier protein => 2tocdacp c Trans Octadec 2 enoyl acyl carrier protein + h2o c H2O H2O  (cytosol)
   Genes: WP_002885470

12. 2tocdacp c⇌2cocdacp c (FABM2__cytop)
   2tocdacp c Trans Octadec 2 enoyl acyl carrier protein <=> 2cocdacp c Cis Octadec 2 enoyl acyl carrier protein  (cytosol)

13. glyc3p c+0.032chdeacp c+0.442cocdacp c+0.0052ctdeacp c+0.13cpocdacp c+0.295hdeacp c+0.01ocdacp c+0.09tdeacp c→acp c+0.01agly3p LLA c (GAT1_LLA__cytop)
   0.03 2chdeacp c Cis Hexadec 2 enoyl acyl carrier protein + glyc3p c Glycerol 3-phosphate + 0.295 hdeacp c Hexadecanoyl acyl carrier protein + 0.005 2ctdeacp c Cis Tetradec 2 enoyl acyl carrier protein + 0.44 2cocdacp c Cis Octadec 2 enoyl acyl carrier protein + 0.01 ocdacp c Octadecanoyl acyl carrier protein + 0.13 cpocdacp c Cyclopropanoyl octadecanoyl acyl carrier protein + 0.09 tdeacp c Tetradecanoyl acyl carrier protein => 0.01 agly3p LLA c 1 Acyl sn glycerol 3 phosphate lactis specific + acp c Acyl carrier Protein  (cytosol)

14. malcoa c+acp c→coa c+malacp c (MACPMT__cytop)
   acp c Acyl carrier Protein + malcoa c Malonyl CoA C24H33N7O19P3S => malacp_c_Malonyl acyl carrier protein + coa c Coenzyme A  (cytosol)
   Genes: WP_014621184

15. 3mop c+coa c+nad c→co2 c+nadh c+2mbcoa c (OIVD3__cytop), EC 1.2.1.25
   nad c Nicotinamide adenine dinucleotide + 3mop c (S)-3-Methyl-2-oxopentanoate + coa c Coenzyme A => 2mbcoa c 2-Methylbutanoyl-CoA + nadh c Nicotinamide adenine dinucleotide - reduced + co2 c CO2 CO2  (cytosol)

16. pi c+2mbcoa c→coa c+2mb p c (PTAILE__cytop)
   pi c Phosphate + 2mbcoa c 2-Methylbutanoyl-CoA => 2mb p c 2 methylbutanoyl p + coa c Coenzyme A  (cytosol)
   Genes: WP_024703942

17. adp c+2mb p c→atp c+2mba c (ACKILE__cytop)
   adp c ADP C10H12N5O10P2 + 2mb p c 2 methylbutanoyl p => 2mba c 2 methyl butanoic acid + atp c ATP C10H12N5O13P3  (cytosol)
   Genes: WP_014622001

18. h2o c+nad c+2mbald c⇌2.0h c+nadh c+2mba c (2MBALDH__cytop)
   2mbald c 2 methylbutyraldehyde C5H10O + nad c Nicotinamide adenine dinucleotide + h2o c H2O H2O <=> 2 h c H+ + nadh c Nicotinamide adenine dinucleotide - reduced + 2mba c 2 methyl butanoic acid  (cytosol)

19. gthox c+h c+nadph c→2.0gthrd c+nadp c (GTHOr__cytop), EC 1.8.1.7
   h c H+ + nadph c Nicotinamide adenine dinucleotide phosphate - reduced + gthox c Oxidized glutathione => nadp c Nicotinamide adenine dinucleotide phosphate + 2 gthrd c Reduced glutathione  (cytosol)
   Genes: WP_014621191 or WP_014608095

20. glyc3p c+nadp c⇌dhap c+h c+nadph c (G3PD2__cytop), EC 1.1.1.94
   nadp c Nicotinamide adenine dinucleotide phosphate + glyc3p c Glycerol 3-phosphate <=> h c H+ + nadph c Nicotinamide adenine dinucleotide phosphate - reduced + dhap c Dihydroxyacetone phosphate  (cytosol)
   Genes: WP_011226601

21. dhap c+h c+nadh c→glyc3p c+nad c (G3PD1ir__cytop), EC 1.1.1.94, 1.1.1.8
   h c H+ + nadh c Nicotinamide adenine dinucleotide - reduced + dhap c Dihydroxyacetone phosphate => glyc3p c Glycerol 3-phosphate + nad c Nicotinamide adenine dinucleotide  (cytosol)
   Genes: WP_011226601

22. glyc3p c+ocdceap c→1odec11eg3p c+h c+pi c (APG3PAT181__cytop)
   glyc3p c Glycerol 3-phosphate + ocdceap c Octadecanoyl-phosphate (n-C18:1) => pi c Phosphate + h c H+ + 1odec11eg3p c 1-octadec-11-enoyl-sn-glycerol 3-phosphate  (cytosol)
   Genes: WP_002950167

23. akg c+h c+al26da c⇌glu L c+acamoxm c (ADPTA__cytop)
   akg c 2-Oxoglutarate + h c H+ + al26da c N6 Acetyl LL 2 6 diaminoheptanedioate <=> glu L c L-Glutamate + acamoxm c N Acetyl L 2 amino 6 oxopimelate C9H11NO6  (cytosol)

24. accoa c+h2o c+thdp c⇌coa c+acamoxm c (APATi__cytop), EC 2.3.1.89
   accoa c Acetyl-CoA + thdp c 2,3,4,5-Tetrahydrodipicolinate + h2o c H2O H2O <=> coa c Coenzyme A + acamoxm c N Acetyl L 2 amino 6 oxopimelate C9H11NO6  (cytosol)
   Genes: WP_002951996

25. accoa c+pi c⇌actp c+coa c (PTAr__cytop), EC 2.3.1.8
   pi c Phosphate + accoa c Acetyl-CoA <=> actp c Acetyl phosphate + coa c Coenzyme A  (cytosol)
   Genes: WP_024703942

26. ac c+atp c⇌actp c+adp c (ACKr__cytop), EC 2.7.2.1, 2.7.2.15
   ac c Acetate + atp c ATP C10H12N5O13P3 <=> adp c ADP C10H12N5O10P2 + actp c Acetyl phosphate  (cytosol)
   Genes: WP_014622001

27. accoa c+gam6p c⇌acgam6p c+coa c+h c (ACGAM6PS__cytop), EC 2.3.1.4
   accoa c Acetyl-CoA + gam6p c D-Glucosamine 6-phosphate <=> h c H+ + acgam6p c N-Acetyl-D-glucosamine 6-phosphate + coa c Coenzyme A  (cytosol)

28. acgam6p c+h2o c→ac c+gam6p c (AGDC__cytop), EC 3.5.1.25
   h2o c H2O H2O + acgam6p c N-Acetyl-D-glucosamine 6-phosphate => ac c Acetate + gam6p c D-Glucosamine 6-phosphate  (cytosol)
   Genes: WP_014608066

29. cys L c+achms c⇌ac c+cyst L c+h c (METB1__cytop), EC 2.5.1.48
   achms c O Acetyl L homoserine C6H11NO4 + cys L c L-Cysteine <=> ac c Acetate + h c H+ + cyst L c L-Cystathionine  (cytosol)
   Genes: WP_011681066 or WP_002946733 or WP_014621566

30. cyst L c+h2o c→2obut c+cys L c+nh4 c (CYSTGL__cytop), EC 4.4.1.1
   cyst L c L-Cystathionine + h2o c H2O H2O => 2obut c 2-Oxobutanoate + cys L c L-Cysteine + nh4 c Ammonium  (cytosol)
   Genes: WP_011681066 or WP_002946733 or WP_014621566

31. 2obut c+h c+pyr c→2ahbut c+co2 c (ACHBS__cytop), EC 2.2.1.6
   h c H+ + 2obut c 2-Oxobutanoate + pyr c Pyruvate => co2 c CO2 CO2 + 2ahbut c (S)-2-Aceto-2-hydroxybutanoate  (cytosol)
   Genes: WP_014622011 or WP_002950643

32. 2obut c+coa c+nad c→co2 c+nadh c+ppcoa c (OBDHc__cytop)
   2obut c 2-Oxobutanoate + nad c Nicotinamide adenine dinucleotide + coa c Coenzyme A => nadh c Nicotinamide adenine dinucleotide - reduced + co2 c CO2 CO2 + ppcoa c Propanoyl-CoA  (cytosol)

33. 2.0h c+mlthf c+nadh c→5mthf c+nad c (MTHFR2__cytop), EC 1.5.1.20
   2 h c H+ + nadh c Nicotinamide adenine dinucleotide - reduced + mlthf c 5,10-Methylenetetrahydrofolate => nad c Nicotinamide adenine dinucleotide + 5mthf c 5-Methyltetrahydrofolate  (cytosol)

34. 5mthf c+hcys L c→h c+met L c+thf c (METS__cytop), EC 2.1.1.13
   hcys L c L-Homocysteine + 5mthf c 5-Methyltetrahydrofolate => h c H+ + met L c L-Methionine + thf c 5,6,7,8-Tetrahydrofolate  (cytosol)

35. 4.0h c+iscu 4fe4s c→4fe4s c+iscu c (I4FE4ST__cytop)
   4 h c H+ + iscu 4fe4s c IscU with bound [4Fe-4S] cluster => 4fe4s c [4Fe-4S] iron-sulfur cluster + iscu c IscU scaffold protein  (cytosol)

36. 2fe1s c+iscssh c+iscu c→4.0h c+iscs c+iscu 2fe2s c (I2FE2SR__cytop)
   iscssh c IscS with bound sulfur + 2fe1s c [2Fe-1S] desulfurated iron-sulfur cluster + iscu c IscU scaffold protein => iscs c IscS sulfur acceptor protein + 4 h c H+ + iscu 2fe2s c IscU with bound [2Fe-2S] cluster  (cytosol)

37. atp c+h c+nicrnt c⇌dnad c+ppi c (NNATr__cytop), EC 2.7.7.18, 2.7.7.1
   h c H+ + nicrnt c Nicotinate D-ribonucleotide + atp c ATP C10H12N5O13P3 <=> dnad c Deamino-NAD+ + ppi c Diphosphate  (cytosol)
   Genes: WP_002951698

38. atp c+dnad c+nh4 c→amp c+h c+nad c+ppi c (NADS1__cytop), EC 6.3.5.1, 6.3.1.5
   dnad c Deamino-NAD+ + atp c ATP C10H12N5O13P3 + nh4 c Ammonium => amp c AMP C10H12N5O7P + h c H+ + nad c Nicotinamide adenine dinucleotide + ppi c Diphosphate  (cytosol)
   Genes: WP_002949400

39. h c+malACP c→acACP c+co2 c (MACPD__cytop), EC 4.1.1.87
   h c H+ + malACP c Malonyl-[acyl-carrier protein] => co2 c CO2 CO2 + acACP c Acetyl-ACP  (cytosol)
   Genes: WP_002949773 or WP_011680782

40. ACP c+accoa c⇌acACP c+coa c (ACOATA__cytop), EC 2.3.1.180, 2.3.1.179, 2.3.1.86, 2.3.1.85, 2.3.1.41, 2.3.1.38
   accoa c Acetyl-CoA + ACP c Acyl carrier protein <=> acACP c Acetyl-ACP + coa c Coenzyme A  (cytosol)
   Genes: WP_002949773 or WP_011680782

41. acACP c+h c+malACP c→ACP c+actACP c+co2 c (KAS14__cytop), EC 2.3.1.180, 2.3.1.179, 2.3.1.86, 2.3.1.85, 2.3.1.41
   h c H+ + malACP c Malonyl-[acyl-carrier protein] + acACP c Acetyl-ACP => actACP c Acetoacetyl-ACP + co2 c CO2 CO2 + ACP c Acyl carrier protein  (cytosol)
   Genes: WP_002949773 or WP_011680782

42. ACP c+malcoa c⇌coa c+malACP c (MCOATA__cytop), EC 2.3.1.86, 2.3.1.85, 2.3.1.39
   ACP c Acyl carrier protein + malcoa c Malonyl CoA C24H33N7O19P3S <=> malACP c Malonyl-[acyl-carrier protein] + coa c Coenzyme A  (cytosol)
   Genes: WP_014621184

43. coa c+nad c+pyr c→accoa c+co2 c+nadh c (PDH__cytop), EC 1.2.4.1, 1.2.1.51, 1.8.1.4, 2.3.1.12
   nad c Nicotinamide adenine dinucleotide + pyr c Pyruvate + coa c Coenzyme A => accoa c Acetyl-CoA + nadh c Nicotinamide adenine dinucleotide - reduced + co2 c CO2 CO2  (cytosol)

44. accoa c+gam1p c→acgam1p c+coa c+h c (G1PACT__cytop), EC 2.3.1.4, 2.3.1.157
   accoa c Acetyl-CoA + gam1p c D-Glucosamine 1-phosphate => h c H+ + acgam1p c N-Acetyl-D-glucosamine 1-phosphate + coa c Coenzyme A  (cytosol)
   Genes: WP_011680891

45. acgam1p c+h c+utp c→ppi c+uacgam c (UAGDP__cytop), EC 2.7.7.23
   utp c UTP C9H11N2O15P3 + h c H+ + acgam1p c N-Acetyl-D-glucosamine 1-phosphate => uacgam c UDP-N-acetyl-D-glucosamine + ppi c Diphosphate  (cytosol)
   Genes: WP_011680891

46. h2o c+ppi c→h c+2.0pi c (PPA__cytop), EC 3.6.1.1
   ppi c Diphosphate + h2o c H2O H2O => 2 pi c Phosphate + h c H+  (cytosol)
   Genes: WP_011680773

47. cddec5eACP c+h c+malACP c→3ocmrs7eACP c+ACP c+co2 c (3OAS141__cytop), EC 2.3.1.41
   h c H+ + malACP c Malonyl-[acyl-carrier protein] + cddec5eACP c Cis-dodec-5-enoyl-[acyl-carrier protein] (n-C12:1) => co2 c CO2 CO2 + ACP c Acyl carrier protein + 3ocmrs7eACP c 3-oxo-cis-myristol-7-eoyl-[acyl-carrier protein]  (cytosol)
   Genes: WP_002949773 or WP_011680782

48. 3ocmrs7eACP c+h c+nadph c→3hcmrs7eACP c+nadp c (3OAR141__cytop), EC 1.1.1.100
   h c H+ + nadph c Nicotinamide adenine dinucleotide phosphate - reduced + 3ocmrs7eACP c 3-oxo-cis-myristol-7-eoyl-[acyl-carrier protein] => 3hcmrs7eACP c (R)-3-hydroxy-cis-myristol-7-eoyl-[acyl-carrier protein] + nadp c Nicotinamide adenine dinucleotide phosphate  (cytosol)
   Genes: WP_014621399 or WP_002949780

49. 3hcmrs7eACP c→h2o c+t3c7mrseACP c (3HAD141__cytop), EC 4.2.1.61
   3hcmrs7eACP c (R)-3-hydroxy-cis-myristol-7-eoyl-[acyl-carrier protein] => t3c7mrseACP c Trans-3-cis-7-myristoleoyl-[acyl-carrier protein] + h2o c H2O H2O  (cytosol)
   Genes: WP_002885470

50. 2dhp c+h c+nadph c⇌nadp c+pant R c (DPR_copy2__cytop), EC 1.1.1.169
   h c H+ + nadph c Nicotinamide adenine dinucleotide phosphate - reduced + 2dhp c 2-Dehydropantoate <=> nadp c Nicotinamide adenine dinucleotide phosphate + pant R c (R)-Pantoate  (cytosol)
   Genes: WP_014621038

51. actACP c+h c+nadph c⇌3haACP c+nadp c (3OAR40__cytop), EC 1.1.1.100
   actACP c Acetoacetyl-ACP + h c H+ + nadph c Nicotinamide adenine dinucleotide phosphate - reduced <=> nadp c Nicotinamide adenine dinucleotide phosphate + 3haACP c (3R)-3-Hydroxyacyl-[acyl-carrier protein]  (cytosol)
   Genes: WP_014621399 or WP_002949780

52. 3haACP c→but2eACP c+h2o c (3HAD40__cytop), EC 4.2.1.58
   3haACP c (3R)-3-Hydroxyacyl-[acyl-carrier protein] => but2eACP c But-2-enoyl-[acyl-carrier protein] + h2o c H2O H2O  (cytosol)
   Genes: WP_002885470

53. 3ooctdACP c+h c+nadph c⇌3hoctaACP c+nadp c (3OAR180__cytop), EC 1.1.1.100
   h c H+ + nadph c Nicotinamide adenine dinucleotide phosphate - reduced + 3ooctdACP c 3-Oxooctadecanoyl-[acyl-carrier protein] <=> 3hoctaACP c (R)-3-Hydroxyoctadecanoyl-[acyl-carrier protein] + nadp c Nicotinamide adenine dinucleotide phosphate  (cytosol)
   Genes: WP_014621399 or WP_002949780

54. 3hoctaACP c→h2o c+toctd2eACP c (3HAD180__cytop), EC 4.2.1.61
   3hoctaACP c (R)-3-Hydroxyoctadecanoyl-[acyl-carrier protein] => toctd2eACP c Trans-octadec-2-enoyl-[acyl-carrier protein] + h2o c H2O H2O  (cytosol)
   Genes: WP_002885470

55. 3oddecACP c+h c+nadph c⇌3hddecACP c+nadp c (3OAR120__cytop), EC 1.1.1.100, 2.3.1.86, 2.3.1.85
   h c H+ + nadph c Nicotinamide adenine dinucleotide phosphate - reduced + 3oddecACP c 3-Oxododecanoyl-[acyl-carrier protein] <=> nadp c Nicotinamide adenine dinucleotide phosphate + 3hddecACP c (R)-3-Hydroxydodecanoyl-[acyl-carrier protein]  (cytosol)
   Genes: WP_014621399 or WP_002949780

56. 3hddecACP c→h2o c+tddec2eACP c (3HAD120__cytop), EC 2.3.1.86, 2.3.1.85, 4.2.1.59, 4.2.1.58, 4.2.1.60, 4.2.1.61
   3hddecACP c (R)-3-Hydroxydodecanoyl-[acyl-carrier protein] => tddec2eACP c Trans-Dodec-2-enoyl-[acyl-carrier protein] + h2o c H2O H2O  (cytosol)
   Genes: WP_002885470

57. hg2 c+nadph c⇌h c+nadp c+hg0 c (HGR__cytop)
   nadph c Nicotinamide adenine dinucleotide phosphate - reduced + hg2 c Mercury charged 2 Hg <=> h c H+ + nadp c Nicotinamide adenine dinucleotide phosphate + hg0 c Mercury (uncharged)  (cytosol)
   Genes: WP_011227227 or WP_014621191 or WP_014608095

58. h c+myrsACP c+pi c→ACP c+ttdcap c (ACPPAT140__cytop)
   pi c Phosphate + h c H+ + myrsACP c Myristoyl-ACP (n-C14:0ACP) => ACP c Acyl carrier protein + ttdcap c Tetradecanoyl-phosphate (n-C14:0)  (cytosol)
   Genes: WP_011680588

59. glyc3p c+ttdcap c→1tdecg3p c+h c+pi c (APG3PAT140__cytop)
   glyc3p c Glycerol 3-phosphate + ttdcap c Tetradecanoyl-phosphate (n-C14:0) => pi c Phosphate + h c H+ + 1tdecg3p c 1-tetradecanoyl-sn-glycerol 3-phosphate  (cytosol)
   Genes: WP_002950167

60. 2.0h c+2.0o2s c⇌h2o2 c+o2 c (SPODM__cytop), EC 1.15.1.1
   2 h c H+ + 2 o2s c Superoxide anion => h2o2 c Hydrogen peroxide + o2 c O2 O2  (cytosol)
   Genes: WP_011680996 Closed in the default model.

61. h c+h2o2 c+nadh c→2.0h2o c+nad c (NADHPO__cytop), EC 1.11.1.1
   h2o2 c Hydrogen peroxide + h c H+ + nadh c Nicotinamide adenine dinucleotide - reduced => nad c Nicotinamide adenine dinucleotide + 2 h2o c H2O H2O  (cytosol)
   Genes: WP_011681305

62. nad c+r3mmal c→h c+nadh c+2m3osuc c (3MMD__cytop)
   r3mmal c D-erythro-3-Methylmalate + nad c Nicotinamide adenine dinucleotide => h c H+ + nadh c Nicotinamide adenine dinucleotide - reduced + 2m3osuc c 2-methyl-3-oxosuccinate  (cytosol)
   Genes: WP_014621727 or WP_011681247

63. h c+nadph c+ogmeACP c→hgmeACP c+nadp c (OGMEACPR__cytop)
   h c H+ + nadph c Nicotinamide adenine dinucleotide phosphate - reduced + ogmeACP c 3-Oxo-glutaryl-[acyl-carrier protein] methyl ester => nadp c Nicotinamide adenine dinucleotide phosphate + hgmeACP c 3-Hydroxyglutaryl-[acyl-carrier protein] methyl ester  (cytosol)
   Genes: WP_014621399 or WP_002949780

64. hgmeACP c→egmeACP c+h2o c (OGMEACPD__cytop), EC 4.2.1.59
   hgmeACP c 3-Hydroxyglutaryl-[acyl-carrier protein] methyl ester => egmeACP c Enoylglutaryl-[acyl-carrier protein] methyl ester + h2o c H2O H2O  (cytosol)
   Genes: WP_002885470

65. 3omrsACP c+h c+nadph c⇌3hmrsACP c+nadp c (3OAR140__cytop), EC 1.1.1.100, 2.3.1.86, 2.3.1.85
   h c H+ + nadph c Nicotinamide adenine dinucleotide phosphate - reduced + 3omrsACP c 3-Oxotetradecanoyl-[acyl-carrier protein] <=> nadp c Nicotinamide adenine dinucleotide phosphate + 3hmrsACP c (R)-3-Hydroxytetradecanoyl-[acyl-carrier protein]  (cytosol)
   Genes: WP_014621399 or WP_002949780

66. 3hmrsACP c→h2o c+tmrs2eACP c (3HAD140__cytop), EC 2.3.1.86, 2.3.1.85, 4.2.1.59, 4.2.1.61
   3hmrsACP c (R)-3-Hydroxytetradecanoyl-[acyl-carrier protein] => h2o c H2O H2O + tmrs2eACP c Trans-Tetradec-2-enoyl-[acyl-carrier protein]  (cytosol)
   Genes: WP_002885470

67. h2o c+nadp c+sucsal c→2.0h c+nadph c+succ c (SSALy__cytop), EC 1.2.1.79, 1.2.1.16
   sucsal c Succinic semialdehyde + nadp c Nicotinamide adenine dinucleotide phosphate + h2o c H2O H2O => 2 h c H+ + nadph c Nicotinamide adenine dinucleotide phosphate - reduced + succ c Succinate  (cytosol)
   Genes: WP_002951091

68. h c+malACP c+ocACP c→3odecACP c+ACP c+co2 c (3OAS100__cytop), EC 2.3.1.86
   ocACP c Octanoyl-ACP (n-C8:0ACP) + h c H+ + malACP c Malonyl-[acyl-carrier protein] => co2 c CO2 CO2 + ACP c Acyl carrier protein + 3odecACP c 3-Oxodecanoyl-[acyl-carrier protein]  (cytosol)
   Genes: WP_002949773 or WP_011680782

69. 3odecACP c+h c+nadph c⇌3hdecACP c+nadp c (3OAR100__cytop), EC 1.1.1.100, 2.3.1.86, 2.3.1.85
   h c H+ + nadph c Nicotinamide adenine dinucleotide phosphate - reduced + 3odecACP c 3-Oxodecanoyl-[acyl-carrier protein] <=> nadp c Nicotinamide adenine dinucleotide phosphate + 3hdecACP c (R)-3-Hydroxydecanoyl-[acyl-carrier protein]  (cytosol)
   Genes: WP_014621399 or WP_002949780

70. 3hdecACP c→h2o c+tdec2eACP c (3HAD100__cytop), EC 2.3.1.86, 2.3.1.85, 4.2.1.59, 4.2.1.58, 4.2.1.60, 4.2.1.61
   3hdecACP c (R)-3-Hydroxydecanoyl-[acyl-carrier protein] => tdec2eACP c Trans-Dec-2-enoyl-[acyl-carrier protein] + h2o c H2O H2O  (cytosol)
   Genes: WP_002885470

71. tdec2eACP c⇌cdec3eACP c (T2DECAI__cytop)
   tdec2eACP c Trans-Dec-2-enoyl-[acyl-carrier protein] <=> cdec3eACP c Cis-dec-3-enoyl-[acyl-carrier protein] (n-C10:1)  (cytosol)
   Genes: WP_002885470

72. cdec3eACP c+h c+malACP c→3ocddec5eACP c+ACP c+co2 c (3OAS121__cytop), EC 2.3.1.41
   h c H+ + malACP c Malonyl-[acyl-carrier protein] + cdec3eACP c Cis-dec-3-enoyl-[acyl-carrier protein] (n-C10:1) => co2 c CO2 CO2 + ACP c Acyl carrier protein + 3ocddec5eACP c 3-oxo-cis-dodec-5-enoyl-[acyl-carrier protein]  (cytosol)
   Genes: WP_002949773 or WP_011680782

73. 3ocddec5eACP c+h c+nadph c→3hcddec5eACP c+nadp c (3OAR121__cytop), EC 1.1.1.100
   h c H+ + nadph c Nicotinamide adenine dinucleotide phosphate - reduced + 3ocddec5eACP c 3-oxo-cis-dodec-5-enoyl-[acyl-carrier protein] => nadp c Nicotinamide adenine dinucleotide phosphate + 3hcddec5eACP c (R)-3-hydroxy-cis-dodec-5-enoyl-[acyl-carrier protein]  (cytosol)
   Genes: WP_014621399 or WP_002949780

74. 3hcddec5eACP c→h2o c+t3c5ddeceACP c (3HAD121__cytop), EC 4.2.1.61
   3hcddec5eACP c (R)-3-hydroxy-cis-dodec-5-enoyl-[acyl-carrier protein] => t3c5ddeceACP c Trans-3-cis-5-dodecenoyl-[acyl-carrier protein] + h2o c H2O H2O  (cytosol)
   Genes: WP_002885470

75. 3opalmACP c+h c+nadph c⇌3hpalmACP c+nadp c (3OAR160__cytop), EC 1.1.1.100, 2.3.1.86, 2.3.1.85
   h c H+ + nadph c Nicotinamide adenine dinucleotide phosphate - reduced + 3opalmACP c 3-Oxohexadecanoyl-[acyl-carrier protein] <=> 3hpalmACP c R-3-hydroxypalmitoyl-[acyl-carrier protein] + nadp c Nicotinamide adenine dinucleotide phosphate  (cytosol)
   Genes: WP_014621399 or WP_002949780

76. 3hpalmACP c→h2o c+tpalm2eACP c (3HAD160__cytop), EC 2.3.1.86, 2.3.1.85, 4.2.1.59, 4.2.1.61
   3hpalmACP c R-3-hydroxypalmitoyl-[acyl-carrier protein] => h2o c H2O H2O + tpalm2eACP c Trans-Hexadec-2-enoyl-[acyl-carrier protein]  (cytosol)
   Genes: WP_002885470

77. acg5sa c+nadp c+pi c⇌acg5p c+h c+nadph c (AGPR__cytop), EC 1.2.1.38
   pi c Phosphate + nadp c Nicotinamide adenine dinucleotide phosphate + acg5sa c N-Acetyl-L-glutamate 5-semialdehyde <=> acg5p c N-Acetyl-L-glutamyl 5-phosphate + h c H+ + nadph c Nicotinamide adenine dinucleotide phosphate - reduced  (cytosol)
   Genes: WP_014621228

78. gal1p c+h c+utp c⇌ppi c+udpgal c (GALT__cytop), EC 2.7.7.10, 2.7.7.64
   utp c UTP C9H11N2O15P3 + h c H+ + gal1p c Alpha-D-Galactose 1-phosphate <=> ppi c Diphosphate + udpgal c UDPgalactose  (cytosol)
   Genes: WP_014621782

79. amp c+pppi c⇌adp c+ppi c (ADK2__cytop), EC 2.7.4.3
   amp c AMP C10H12N5O7P + pppi c Inorganic triphosphate <=> adp c ADP C10H12N5O10P2 + ppi c Diphosphate  (cytosol)
   Genes: WP_002952136

80. g1p c+h c+utp c⇌ppi c+udpg c (GALUi__cytop), EC 2.7.7.64, 2.7.7.9
   utp c UTP C9H11N2O15P3 + h c H+ + g1p c D-Glucose 1-phosphate <=> ppi c Diphosphate + udpg c UDPglucose  (cytosol)
   Genes: WP_014621993

81. atp c+h c+nmn c⇌nad c+ppi c (NMNAT__cytop), EC 2.7.7.18, 2.7.7.1
   nmn c NMN C11H14N2O8P + h c H+ + atp c ATP C10H12N5O13P3 <=> nad c Nicotinamide adenine dinucleotide + ppi c Diphosphate  (cytosol)
   Genes: WP_002951698

82. 3c2hmp c+nad c→3c4mop c+h c+nadh c (IPMD__cytop), EC 1.1.1.85
   3c2hmp c 3-Carboxy-2-hydroxy-4-methylpentanoate + nad c Nicotinamide adenine dinucleotide => h c H+ + nadh c Nicotinamide adenine dinucleotide - reduced + 3c4mop c 3-Carboxy-4-methyl-2-oxopentanoate  (cytosol)
   Genes: WP_014621727 or WP_011681247

83. akg c+cys L c+h c⇌glu L c+mercppyr c (ASPTA4__cytop)
   akg c 2-Oxoglutarate + h c H+ + cys L c L-Cysteine <=> glu L c L-Glutamate + mercppyr c Mercaptopyruvate  (cytosol)
   Genes: WP_011680586 or WP_014621227 or WP_014621460 or WP_011226456 or WP_011680761 or WP_014621827

84. akg c+orn c⇌glu L c+glu5sa c (ORNTA__cytop), EC 2.6.1.13
   akg c 2-Oxoglutarate + orn c Ornithine <=> glu L c L-Glutamate + glu5sa c L-Glutamate 5-semialdehyde  (cytosol)
   Genes: WP_011680827

85. glu5sa c→1pyr5c c+h c+h2o c (G5SADs__cytop)
   glu5sa c L-Glutamate 5-semialdehyde => h c H+ + 1pyr5c c 1-Pyrroline-5-carboxylate + h2o c H2O H2O  (cytosol)

86. 1pyr5c c+2.0h c+nadph c→nadp c+pro L c (P5CR__cytop), EC 1.5.1.2
   2 h c H+ + nadph c Nicotinamide adenine dinucleotide phosphate - reduced + 1pyr5c c 1-Pyrroline-5-carboxylate => pro L c L-Proline + nadp c Nicotinamide adenine dinucleotide phosphate  (cytosol)
   Genes: WP_011226616

87. nadp c+dhcrm pf 18 0 24 0 c→h c+nadph c+crm pf 18 1 24 0 c (DHCRD1pf_18_0_24_0__cytop)
   nadp c Nicotinamide adenine dinucleotide phosphate + dhcrm pf 18 0 24 0 c N-(tetracosanoyl)-sphinganine => h c H+ + nadph c Nicotinamide adenine dinucleotide phosphate - reduced + crm pf 18 1 24 0 c N-(tetracosanoyl)-sphing-4-enine  (cytosol)

88. adn c+h c+h2o c→ins c+nh4 c (ADA__cytop), EC 3.5.4.4
   h c H+ + adn c Adenosine + h2o c H2O H2O => ins c Inosine + nh4 c Ammonium  (cytosol)
   Genes: WP_011225786 or WP_014608735

89. ins c+pi c⇌hxan c+r1p c (PUNP5__cytop), EC 2.4.2.1, 2.4.2.15
   pi c Phosphate + ins c Inosine <=> r1p c Alpha-D-Ribose 1-phosphate + hxan c Hypoxanthine  (cytosol)
   Genes: WP_014621642

90. pi c+5mti c⇌hxan c+5mdr1p c (PUNP8_1__cytop)
   pi c Phosphate + 5mti c 5-Methylthioinosine <=> 5mdr1p c 5-Methylthio-5-deoxy-D-ribose 1-phosphate + hxan c Hypoxanthine  (cytosol)
   Genes: WP_014621642

91. hxan c+prpp c→imp c+ppi c (HXPRT__cytop), EC 2.4.2.8
   prpp c 5-Phospho-alpha-D-ribose 1-diphosphate + hxan c Hypoxanthine => imp c IMP C10H11N4O8P + ppi c Diphosphate  (cytosol)
   Genes: WP_002948598

92. h2o c+imp c+nad c→h c+nadh c+xmp c (IMPD__cytop), EC 1.1.1.205
   imp c IMP C10H11N4O8P + nad c Nicotinamide adenine dinucleotide + h2o c H2O H2O => h c H+ + nadh c Nicotinamide adenine dinucleotide - reduced + xmp c Xanthosine 5'-phosphate  (cytosol)
   Genes: WP_011227627

93. h c+nadph c+uaccg c→nadp c+uamr c (UAPGR__cytop), EC 1.3.1.98
   h c H+ + nadph c Nicotinamide adenine dinucleotide phosphate - reduced + uaccg c UDP-N-acetyl-3-O-(1-carboxyvinyl)-D-glucosamine => uamr c UDP-N-acetylmuramate + nadp c Nicotinamide adenine dinucleotide phosphate  (cytosol)
   Genes: WP_011681479

94. 3ooctACP c+h c+nadph c⇌3hoctACP c+nadp c (3OAR80__cytop), EC 1.1.1.100, 2.3.1.86, 2.3.1.85
   h c H+ + nadph c Nicotinamide adenine dinucleotide phosphate - reduced + 3ooctACP c 3-Oxooctanoyl-[acyl-carrier protein] <=> 3hoctACP c (R)-3-Hydroxyoctanoyl-[acyl-carrier protein] + nadp c Nicotinamide adenine dinucleotide phosphate  (cytosol)
   Genes: WP_014621399 or WP_002949780

95. 3hoctACP c→h2o c+toct2eACP c (3HAD80__cytop), EC 2.3.1.86, 2.3.1.85, 4.2.1.59, 4.2.1.58, 4.2.1.61
   3hoctACP c (R)-3-Hydroxyoctanoyl-[acyl-carrier protein] => toct2eACP c Trans-Oct-2-enoyl-[acyl-carrier protein] + h2o c H2O H2O  (cytosol)
   Genes: WP_002885470

96. mlthf c+nadp c⇌methf c+nadph c (MTHFD__cytop), EC 1.5.1.5
   nadp c Nicotinamide adenine dinucleotide phosphate + mlthf c 5,10-Methylenetetrahydrofolate <=> nadph c Nicotinamide adenine dinucleotide phosphate - reduced + methf c 5,10-Methenyltetrahydrofolate  (cytosol)
   Genes: WP_014621350

97. h2o c+methf c⇌10fthf c+h c (MTHFC__cytop), EC 3.5.4.9, 1.5.1.15
   h2o c H2O H2O + methf c 5,10-Methenyltetrahydrofolate <=> h c H+ + 10fthf c 10-Formyltetrahydrofolate  (cytosol)
   Genes: WP_014621350

98. 10fthf c+udpLa4n c→h c+thf c+udpLa4fn c (ULA4NFT__cytop), EC 2.1.2.13
   udpLa4n c Uridine 5''-diphospho-{beta}-4-deoxy-4-amino-L-arabinose + 10fthf c 10-Formyltetrahydrofolate => h c H+ + udpLa4fn c Uridine 5''-diphospho-{beta}-4-deoxy-4-formamido-L-arabinose + thf c 5,6,7,8-Tetrahydrofolate  (cytosol)
   Genes: WP_014608534

99. 2cpr5p c+h c→3ig3p c+co2 c+h2o c (IGPS__cytop), EC 4.1.1.48
   2cpr5p c 1-(2-Carboxyphenylamino)-1-deoxy-D-ribulose 5-phosphate + h c H+ => co2 c CO2 CO2 + 3ig3p c C'-(3-Indolyl)-glycerol 3-phosphate + h2o c H2O H2O  (cytosol)
   Genes: WP_011681518

100. 3ig3p c+ser L c→g3p c+h2o c+trp L c (TRPS1__cytop), EC 4.2.1.20
   ser L c L-Serine + 3ig3p c C'-(3-Indolyl)-glycerol 3-phosphate => g3p c Glyceraldehyde 3-phosphate + trp L c L-Tryptophan + h2o c H2O H2O  (cytosol)

101. g3p c→mthgxl c+pi c (MGSA2__cytop)
   g3p c Glyceraldehyde 3-phosphate => mthgxl c Methylglyoxal + pi c Phosphate  (cytosol)

102. pi c+uri c⇌r1p c+ura c (PYNP2r__cytop), EC 2.4.2.2, 2.4.2.3
   pi c Phosphate + uri c Uridine <=> ura c Uracil + r1p c Alpha-D-Ribose 1-phosphate  (cytosol)
   Genes: WP_014621642

103. gsn c+pi c⇌gua c+r1p c (PUNP3__cytop), EC 2.4.2.1, 2.4.2.15
   pi c Phosphate + gsn c Guanosine <=> gua c Guanine + r1p c Alpha-D-Ribose 1-phosphate  (cytosol)
   Genes: WP_014621642

104. gua c+prpp c→gmp c+ppi c (GUAPRT__cytop), EC 2.4.2.7, 2.4.2.8, 2.4.2.22
   gua c Guanine + prpp c 5-Phospho-alpha-D-ribose 1-diphosphate => gmp c GMP C10H12N5O8P + ppi c Diphosphate  (cytosol)
   Genes: WP_002948598

105. atp c+gmp c⇌adp c+gdp c (GK1__cytop), EC 2.7.4.8
   gmp c GMP C10H12N5O8P + atp c ATP C10H12N5O13P3 <=> adp c ADP C10H12N5O10P2 + gdp c GDP C10H12N5O11P2  (cytosol)
   Genes: WP_014608537

106. datp c+gmp c⇌dadp c+gdp c (GK2__cytop), EC 2.7.4.8
   gmp c GMP C10H12N5O8P + datp c DATP C10H12N5O12P3 <=> gdp c GDP C10H12N5O11P2 + dadp c DADP C10H12N5O9P2  (cytosol)
   Genes: WP_014608537

107. atp c+dadp c⇌adp c+datp c (NDPK8__cytop), EC 2.7.4.6
   dadp c DADP C10H12N5O9P2 + atp c ATP C10H12N5O13P3 <=> adp c ADP C10H12N5O10P2 + datp c DATP C10H12N5O12P3  (cytosol)
   Genes: WP_002947909

108. 1.37atp c+0.32datp c+0.18dctp c+0.18dgtp c+0.32dttp c+1.37h2o c→1.37adp c+1.37h c+1.37pi c+ppi c+0.01DNA LLA c (DNAS_LLA__cytop)
   0.32 datp c DATP C10H12N5O12P3 + 0.18 dctp c DCTP C9H12N3O13P3 + 0.18 dgtp c DGTP C10H12N5O13P3 + 0.32 dttp c DTTP C10H13N2O14P3 + 1.37 atp c ATP C10H12N5O13P3 + 1.37 h2o c H2O H2O => 1.37 pi c Phosphate + 1.37 adp c ADP C10H12N5O10P2 + 1.37 h c H+ + ppi c Diphosphate + 0.01 DNA LLA c DNA composition lactis specific  (cytosol)

109. dhor S c+h2o c⇌cbasp c+h c (DHORTS__cytop), EC 3.5.2.3
   dhor S c (S)-Dihydroorotate + h2o c H2O H2O <=> h c H+ + cbasp c N-Carbamoyl-L-aspartate  (cytosol)
   Genes: WP_014621598

110. h c+malACP c+myrsACP c→3opalmACP c+ACP c+co2 c (3OAS160__cytop), EC 2.3.1.86
   h c H+ + malACP c Malonyl-[acyl-carrier protein] + myrsACP c Myristoyl-ACP (n-C14:0ACP) => co2 c CO2 CO2 + 3opalmACP c 3-Oxohexadecanoyl-[acyl-carrier protein] + ACP c Acyl carrier protein  (cytosol)
   Genes: WP_002949773 or WP_011680782

111. coa c+2.0nadp c+mev R c←2.0h c+2.0nadph c+hmgcoa c (HMGCOAR__cytop), EC 1.1.1.34
   2 h c H+ + 2 nadph c Nicotinamide adenine dinucleotide phosphate - reduced + hmgcoa c Hydroxymethylglutaryl CoA C27H39N7O20P3S => 2 nadp c Nicotinamide adenine dinucleotide phosphate + mev R c R Mevalonate C6H11O4 + coa c Coenzyme A  (cytosol)
   Genes: WP_014621334

112. 4mop c+coa c+nad c→co2 c+nadh c+ivcoa c (OIVD1r__cytop), EC 1.2.1.25
   nad c Nicotinamide adenine dinucleotide + 4mop c 4-Methyl-2-oxopentanoate + coa c Coenzyme A => nadh c Nicotinamide adenine dinucleotide - reduced + co2 c CO2 CO2 + ivcoa c Isovaleryl-CoA  (cytosol)

113. pi c+ivcoa c→coa c+iv p c (PTALEU__cytop)
   pi c Phosphate + ivcoa c Isovaleryl-CoA => iv p c Isovaleryl phosphate + coa c Coenzyme A  (cytosol)
   Genes: WP_024703942

114. apoACP c+coa c→h c+pap c+acp c (ACPS2__cytop)
   apoACP c Apoprotein [acyl carrier protein] + coa c Coenzyme A => h c H+ + pap c Adenosine 3',5'-bisphosphate + acp c Acyl carrier Protein  (cytosol)

115. h c+hexacp c+malacp c→co2 c+3oxocacp c+acp c (MCMAT3__cytop)
   h c H+ + hexacp c Hexanoyl acyl carrier protein + malacp_c_Malonyl acyl carrier protein => co2 c CO2 CO2 + 3oxocacp c 3 Oxooctanoyl acyl carrier protein + acp c Acyl carrier Protein  (cytosol)
   Genes: WP_011680782

116. h c+nadph c+3oxocacp c→nadp c+3hocacp c (HOCR3__cytop)
   h c H+ + nadph c Nicotinamide adenine dinucleotide phosphate - reduced + 3oxocacp c 3 Oxooctanoyl acyl carrier protein => nadp c Nicotinamide adenine dinucleotide phosphate + 3hocacp c 3 Hydroxyoctanoyl acyl carrier protein  (cytosol)
   Genes: WP_002949780

117. 3hocacp c→h2o c+2toceacp c (HOCHL3__cytop)
   3hocacp c 3 Hydroxyoctanoyl acyl carrier protein => 2toceacp c Trans Oct 2 enoyl acp + h2o c H2O H2O  (cytosol)
   Genes: WP_002885470

118. glu L c+h2o c+nadp c⇌akg c+h c+nadph c+nh4 c (GLUDy__cytop), EC 1.4.1.13, 1.4.1.3, 1.4.1.4
   glu L c L-Glutamate + nadp c Nicotinamide adenine dinucleotide phosphate + h2o c H2O H2O <=> akg c 2-Oxoglutarate + h c H+ + nadph c Nicotinamide adenine dinucleotide phosphate - reduced + nh4 c Ammonium  (cytosol)
   Genes: WP_011680803

119. akg c+asp L c⇌glu L c+oaa c (ASPTA__cytop), EC 2.6.1.1
   akg c 2-Oxoglutarate + asp L c L-Aspartate <=> glu L c L-Glutamate + oaa c Oxaloacetate  (cytosol)
   Genes: WP_011680586 or WP_014621227 or WP_014621460 or WP_011226456 or WP_011680761 or WP_014621827

120. 3php c+glu L c→akg c+pser L c (PSERT__cytop), EC 2.6.1.52
   glu L c L-Glutamate + 3php c 3-Phosphohydroxypyruvate => pser L c O-Phospho-L-serine + akg c 2-Oxoglutarate  (cytosol)
   Genes: WP_011227455

121. 26dap LL c+akg c⇌glu L c+h c+h2o c+thdp c (LDAPAT__cytop), EC 2.6.1.83
   akg c 2-Oxoglutarate + 26dap LL c LL-2,6-Diaminoheptanedioate <=> h c H+ + thdp c 2,3,4,5-Tetrahydrodipicolinate + glu L c L-Glutamate + h2o c H2O H2O  (cytosol)
   Genes: WP_014621227

122. atp c+glu L c+trnaglu c→amp c+glutrna c+ppi c (GLUTRS__cytop), EC 6.1.1.17, 6.1.1.24
   trnaglu c TRNA (Glu) + glu L c L-Glutamate + atp c ATP C10H12N5O13P3 => amp c AMP C10H12N5O7P + ppi c Diphosphate + glutrna c L-Glutamyl-tRNA(Glu)  (cytosol)
   Genes: WP_002953532

123. 0.087alatrna c+0.042argtrna c+0.047asntrna c+0.047asptrna c+0.306atp c+0.049cystrna c+0.055glntrna c+0.055glutrna c+0.059glytrna c+2.0gtp c+2.307h2o c+0.018histrna c+0.058iletrna c+0.088leutrna c+0.056lystrna c+0.02mettrna c+0.04phetrna c+0.043protrna c+0.059sertrna c+0.066thrtrna c+0.008trptrna c+0.03tyrtrna c+0.073valtrna c→0.306adp c+2.0gdp c+2.306h c+2.306pi c+0.087trnaala c+0.042trnaarg c+0.047trnaasn c+0.047trnaasp c+0.049trnacys c+0.055trnagln c+0.055trnaglu c+0.059trnagly c+0.018trnahis c+0.058trnaile c+0.088trnaleu c+0.056trnalys c+0.02trnamet c+0.04trnaphe c+0.043trnapro c+0.059trnaser c+0.066trnathr c+0.008trnatrp c+0.03trnatyr c+0.073trnaval c+0.001PROT LLA v3 c (PROTS_LLA_v3__cytop)
   0.049 cystrna c L-Cysteinyl-tRNA(Cys) + 0.073 valtrna c L-Valyl-tRNA(Val) + 0.047 asptrna c L-Aspartyl-tRNA(Asp) + 0.042 argtrna c L-Arginyl-tRNA(Arg) + 0.04 phetrna c L-Phenylalanyl-tRNA(Phe) + 0.059 glytrna c Glycyl-tRNA(Gly) + 0.055 glntrna c L-Glutaminyl-tRNA(Gln) + 2.307 h2o c H2O H2O + 0.055 glutrna c L-Glutamyl-tRNA(Glu) + 0.047 asntrna c L-Asparaginyl-tRNA(Asn) + 0.043 protrna c L-Prolyl-tRNA(Pro) + 0.087 alatrna c L-Alanyl-tRNA(Ala) + 0.088 leutrna c L-Leucyl-tRNA(Leu) + 0.058 iletrna c L-Isoleucyl-tRNA(Ile) + 0.059 sertrna c L-Seryl-tRNA(Ser) + 0.03 tyrtrna c L-Tyrosyl-tRNA(Tyr) + 0.066 thrtrna c L-Threonyl-tRNA(Thr) + 0.056 lystrna c L-Lysine-tRNA (Lys) + 0.02 mettrna c L-Methionyl-tRNA (Met) + 0.008 trptrna c L-Tryptophanyl-tRNA(Trp) + 0.306 atp c ATP C10H12N5O13P3 + 2 gtp c GTP C10H12N5O14P3 + 0.018 histrna c L-Histidyl-tRNA(His) => 0.042 trnaarg c TRNA(Arg) + 0.306 adp c ADP C10H12N5O10P2 + 0.047 trnaasn c TRNA Asn C10H17O10PR2 + 0.04 trnaphe c TRNA(Phe) + 0.018 trnahis c TRNA(His) + 0.058 trnaile c TRNA(Ile) + 0.059 trnagly c TRNA(Gly) + 0.001 PROT LLA v3 c Protein for biomass lactis specific v3 + 0.049 trnacys c TRNA(Cys) + 0.02 trnamet c TRNA(Met) + 2.306 pi c Phosphate + 0.055 trnaglu c TRNA (Glu) + 0.03 trnatyr c TRNA(Tyr) + 2.306 h c H+ + 0.073 trnaval c TRNA(Val) + 0.056 trnalys c TRNA(Lys) + 0.087 trnaala c TRNA(Ala) + 0.047 trnaasp c TRNA(Asp) + 0.088 trnaleu c TRNA(Leu) + 0.066 trnathr c TRNA(Thr) + 0.008 trnatrp c TRNA(Trp) + 0.043 trnapro c TRNA(Pro) + 2 gdp c GDP C10H12N5O11P2 + 0.059 trnaser c TRNA(Ser) + 0.055 trnagln c TRNA(Gln)  (cytosol)

124. h c+nadh c+o2 c→h2o2 c+nad c (NOX__cytop), EC 1.6.3.1, 1.6.3.3
   h c H+ + nadh c Nicotinamide adenine dinucleotide - reduced + o2 c O2 O2 => h2o2 c Hydrogen peroxide + nad c Nicotinamide adenine dinucleotide  (cytosol)
   Genes: WP_011681305

125. h2o c+o2 c+pydam c⇌h2o2 c+nh4 c+pydx c (PYDXO_1__cytop), EC 1.4.3.5
   pydam c Pyridoxamine + h2o c H2O H2O + o2 c O2 O2 <=> h2o2 c Hydrogen peroxide + pydx c Pyridoxal + nh4 c Ammonium  (cytosol)

126. atp c+cdg c+nh4 c→adp c+h c+h2o c+pi c+preq0 c (CCGS__cytop), EC 6.3.4.20
   cdg c 7-deaza-7-carboxyguanine + atp c ATP C10H12N5O13P3 + nh4 c Ammonium => pi c Phosphate + adp c ADP C10H12N5O10P2 + h c H+ + h2o c H2O H2O + preq0 c 7-cyano-7-carbaguanine  (cytosol)
   Genes: WP_011681062

127. atp c+h c+pan4p c→dpcoa c+ppi c (PTPATi__cytop), EC 2.7.7.3
   pan4p c Pantetheine 4'-phosphate + h c H+ + atp c ATP C10H12N5O13P3 => ppi c Diphosphate + dpcoa c Dephospho-CoA  (cytosol)
   Genes: WP_014621910

128. atp c+dpcoa c→adp c+coa c+h c (DPCOAK__cytop), EC 2.7.1.24
   atp c ATP C10H12N5O13P3 + dpcoa c Dephospho-CoA => adp c ADP C10H12N5O10P2 + h c H+ + coa c Coenzyme A  (cytosol)
   Genes: WP_014621355

129. h c+nadph c+succoa c⇌coa c+nadp c+sucsal c (SSCOARy__cytop), EC 1.2.1.76
   h c H+ + nadph c Nicotinamide adenine dinucleotide phosphate - reduced + succoa c Succinyl-CoA <=> sucsal c Succinic semialdehyde + nadp c Nicotinamide adenine dinucleotide phosphate + coa c Coenzyme A  (cytosol)
   Genes: WP_002951091

130. coa c+pyr c→accoa c+for c (PFL__cytop), EC 2.3.1.54
   pyr c Pyruvate + coa c Coenzyme A => accoa c Acetyl-CoA + for c Formate  (cytosol)

131. accoa c+h c+malacp c→co2 c+coa c+aaacp c (kaasIII__cytop)
   accoa c Acetyl-CoA + h c H+ + malacp_c_Malonyl acyl carrier protein => aaacp c Acetoacetyl acyl carrier protein + co2 c CO2 CO2 + coa c Coenzyme A  (cytosol)

132. h c+nadph c+aaacp c→nadp c+3hbacp c (HBUR1__cytop)
   h c H+ + nadph c Nicotinamide adenine dinucleotide phosphate - reduced + aaacp c Acetoacetyl acyl carrier protein => nadp c Nicotinamide adenine dinucleotide phosphate + 3hbacp c 3R 3 Hydroxybutanoyl acyl carrier protein  (cytosol)
   Genes: WP_002949780

133. 3hbacp c→h2o c+2beacp c (HBUHL1__cytop)
   3hbacp c 3R 3 Hydroxybutanoyl acyl carrier protein => 2beacp c But 2 enoyl acyl carrier protein + h2o c H2O H2O  (cytosol)
   Genes: WP_002885470

134. h c+nadph c+pydx c⇌nadp c+pydxn c (PYDXOR__cytop), EC 1.1.1.65
   h c H+ + nadph c Nicotinamide adenine dinucleotide phosphate - reduced + pydx c Pyridoxal <=> nadp c Nicotinamide adenine dinucleotide phosphate + pydxn c Pyridoxine  (cytosol)

135. icit c+nadp c⇌akg c+co2 c+nadph c (ICDHyr__cytop), EC 1.1.1.42
   icit c Isocitrate + nadp c Nicotinamide adenine dinucleotide phosphate <=> akg c 2-Oxoglutarate + nadph c Nicotinamide adenine dinucleotide phosphate - reduced + co2 c CO2 CO2  (cytosol)
   Genes: WP_014621727 or WP_011681247

136. akg c+5aptn c⇌glu L c+oxptn c (APTNAT__cytop), EC 2.6.1.48
   akg c 2-Oxoglutarate + 5aptn c 5-Aminopentanoate <=> glu L c L-Glutamate + oxptn c 5-Oxopentanoate  (cytosol)